One subsystem of Model Exported from COBRA Toolbox (hongzhonglu/yeast_GEM_multi_omics_analysis), a genome-scale metabolic model of Saccharomyces cerevisiae S288C: 154 reactions and 16 genes (part 1 of 2).

1. 4PP-IP5 depyrophosphorylation to IP6
   4-diphospho-1D-myo-inositol pentakisphosphate + H2O -> H+ + myo-inositol hexakisphosphate + phosphate  (cytoplasm)
   Genes: VIP1 or DDP1
   Note: model.S(601,56) curated (PR #222) | rxnDirection curated (PR #227)

2. 5-diphosphoinositol-1,2,3,4,6-pentakisphosphate diphosphohydrolase
   5-diphospho-1D-myo-inositol pentakisphosphate + H2O -> H+ + myo-inositol hexakisphosphate + phosphate  (cytoplasm)
   Genes: DDP1
   Note: model.S(601,65) curated (PR #222)

3. 6PP-IP5 depyrophosphorylation to IP6
   6-diphospho-1D-myo-inositol pentakisphosphate + H2O -> H+ + myo-inositol hexakisphosphate + phosphate  (cytoplasm)
   Genes: VIP1 or DDP1
   Note: model.S(601,75) curated (PR #222) | rxnDirection curated (PR #227)

4. diphosphoinositol-1,3,4,6-tetrakisphosphate diphosphohydrolase
   5,6-bis(diphospho)-1D-myo-inositol tetrakisphosphate + 3 H2O -> 3 H+ + myo-inositol 1,3,4,5,6-pentakisphosphate + 3 phosphate  (cytoplasm)
   Genes: DDP1
   Note: model.S(601,314) curated (PR #222)

5. inositol-1,4,5-triphosphate 6-kinase, nucleus
   1D-myo-inositol 1,4,5-trisphosphate + ATP -> 1D-myo-inositol 1,4,5,6-tetrakisphosphate + ADP + H+  (cytoplasm)
   Genes: ARG82
   Note: model.S(607,459) curated (PR #222)

6. inositol-1,4,5,6- tetrakisphosphate 3-kinase, nucleus
   1D-myo-inositol 1,4,5,6-tetrakisphosphate + ATP -> ADP + H+ + myo-inositol 1,3,4,5,6-pentakisphosphate  (cytoplasm)
   Genes: ARG82
   Note: model.S(607,458) curated (PR #222)

7. inositol-1,4,5-trisphosphate 3-kinase, nucleus
   1D-myo-inositol 1,4,5-trisphosphate + ATP -> 1D-myo-inositol 1,3,4,5-tetrakisphosphate + ADP + H+  (cytoplasm)
   Genes: ARG82
   Note: model.S(607,460) curated (PR #222)

8. inositol-1,3,4,5-triphosphate 6-kinase, nucleus
   1D-myo-inositol 1,3,4,5-tetrakisphosphate + ATP -> ADP + H+ + myo-inositol 1,3,4,5,6-pentakisphosphate  (cytoplasm)
   Genes: ARG82
   Note: model.S(607,457) curated (PR #222)

9. myo-inositol-1-phosphate synthase
   D-glucose 6-phosphate -> 1D-myo-inositol 1-phosphate  (cytoplasm)
   Genes: INO1

10. myo-inositol 1-phosphatase
   1D-myo-inositol 1-phosphate + H2O -> myo-inositol + phosphate  (cytoplasm)
   Genes: INM2 or INM1

11. PI synthase (1-16:0, 2-16:1), ER membrane
   CDP-diacylglycerol (1-16:0, 2-16:1) + myo-inositol -> 2 H+ + CMP + 1-phosphatidyl-1D-myo-inositol (1-16:0, 2-16:1)  (cytoplasm)
   Genes: PIS1
   Note: model.S(1281,1146) curated (PR #222)

12. PI synthase (1-16:1, 2-16:1), ER membrane
   CDP-diacylglycerol (1-16:1, 2-16:1) + myo-inositol -> 2 H+ + CMP + 1-phosphatidyl-1D-myo-inositol (1-16:1, 2-16:1)  (cytoplasm)
   Genes: PIS1
   Note: model.S(1281,1147) curated (PR #222)

13. PI synthase (1-18:0, 2-16:1), ER membrane
   CDP-diacylglycerol (1-18:0, 2-16:1) + myo-inositol -> 2 H+ + CMP + 1-phosphatidyl-1D-myo-inositol (1-18:0, 2-16:1)  (cytoplasm)
   Genes: PIS1
   Note: model.S(1281,1148) curated (PR #222)

14. PI synthase (1-18:1, 2-16:1), ER membrane
   CDP-diacylglycerol (1-18:1, 2-16:1) + myo-inositol -> 2 H+ + CMP + 1-phosphatidyl-1D-myo-inositol (1-18:1, 2-16:1)  (cytoplasm)
   Genes: PIS1
   Note: model.S(1281,1149) curated (PR #222)

15. PI synthase (1-16:0, 2-18:1), ER membrane
   CDP-diacylglycerol (1-16:0, 2-18:1) + myo-inositol -> 2 H+ + CMP + 1-phosphatidyl-1D-myo-inositol (1-16:0, 2-18:1)  (cytoplasm)
   Genes: PIS1
   Note: model.S(1281,1150) curated (PR #222)

16. PI synthase (1-16:1, 2-18:1), ER membrane
   CDP-diacylglycerol (1-16:1, 2-18:1) + myo-inositol -> 2 H+ + CMP + 1-phosphatidyl-1D-myo-inositol (1-16:1, 2-18:1)  (cytoplasm)
   Genes: PIS1
   Note: model.S(1281,1151) curated (PR #222)

17. PI synthase (1-18:0, 2-18:1), ER membrane
   CDP-diacylglycerol (1-18:0, 2-18:1) + myo-inositol -> 2 H+ + CMP + 1-phosphatidyl-1D-myo-inositol (1-18:0, 2-18:1)  (cytoplasm)
   Genes: PIS1
   Note: model.S(1281,1152) curated (PR #222)

18. PI synthase (1-18:1, 2-18:1), ER membrane
   CDP-diacylglycerol (1-18:1, 2-18:1) + myo-inositol -> 2 H+ + CMP + 1-phosphatidyl-1D-myo-inositol (1-18:1, 2-18:1)  (cytoplasm)
   Genes: PIS1
   Note: model.S(1281,1153) curated (PR #222)

19. phosphatidylinositol 4-kinase (1-16:0, 2-16:1), vacuolar membrane
   H+ + 1-phosphatidyl-1D-myo-inositol (1-16:0, 2-16:1) + ATP -> ADP + 1-phosphatidyl-1D-myo-inositol 4-phosphate (1-16:0, 2-16:1)  (cytoplasm)
   Genes: LSB6
   Note: model.S(1658,1512) curated (PR #222)

20. phosphatidylinositol 4-kinase (1-16:1, 2-16:1), vacuolar membrane
   H+ + ATP + 1-phosphatidyl-1D-myo-inositol (1-16:1, 2-16:1) -> ADP + 1-phosphatidyl-1D-myo-inositol 4-phosphate (1-16:1, 2-16:1)  (cytoplasm)
   Genes: LSB6
   Note: model.S(1658,1513) curated (PR #222)

21. phosphatidylinositol 4-kinase (1-18:0, 2-16:1), vacuolar membrane
   H+ + ATP + 1-phosphatidyl-1D-myo-inositol (1-18:0, 2-16:1) -> ADP + 1-phosphatidyl-1D-myo-inositol 4-phosphate (1-18:0, 2-16:1)  (cytoplasm)
   Genes: LSB6
   Note: model.S(1658,1514) curated (PR #222)

22. phosphatidylinositol 4-kinase (1-18:1, 2-16:1), vacuolar membrane
   H+ + ATP + 1-phosphatidyl-1D-myo-inositol (1-18:1, 2-16:1) -> ADP + 1-phosphatidyl-1D-myo-inositol 4-phosphate (1-18:1, 2-16:1)  (cytoplasm)
   Genes: LSB6
   Note: model.S(1658,1515) curated (PR #222)

23. phosphatidylinositol 4-kinase (1-16:0, 2-18:1), vacuolar membrane
   H+ + ATP + 1-phosphatidyl-1D-myo-inositol (1-16:0, 2-18:1) -> ADP + 1-phosphatidyl-1D-myo-inositol 4-phosphate (1-16:0, 2-18:1)  (cytoplasm)
   Genes: LSB6
   Note: model.S(1658,1516) curated (PR #222)

24. phosphatidylinositol 4-kinase (1-16:1, 2-18:1), vacuolar membrane
   H+ + ATP + 1-phosphatidyl-1D-myo-inositol (1-16:1, 2-18:1) -> ADP + 1-phosphatidyl-1D-myo-inositol 4-phosphate (1-16:1, 2-18:1)  (cytoplasm)
   Genes: LSB6
   Note: model.S(1658,1517) curated (PR #222)

25. phosphatidylinositol 4-kinase (1-18:0, 2-18:1), vacuolar membrane
   H+ + ATP + 1-phosphatidyl-1D-myo-inositol (1-18:0, 2-18:1) -> ADP + 1-phosphatidyl-1D-myo-inositol 4-phosphate (1-18:0, 2-18:1)  (cytoplasm)
   Genes: LSB6
   Note: model.S(1658,1518) curated (PR #222)

26. phosphatidylinositol 4-kinase (1-18:1, 2-18:1), vacuolar membrane
   H+ + ATP + 1-phosphatidyl-1D-myo-inositol (1-18:1, 2-18:1) -> ADP + 1-phosphatidyl-1D-myo-inositol 4-phosphate (1-18:1, 2-18:1)  (cytoplasm)
   Genes: LSB6
   Note: model.S(1658,1519) curated (PR #222)

27. PI 4-P 5-kinase (1-16:0, 2-16:1), nucleus
   ATP + H+ + 1-phosphatidyl-1D-myo-inositol 4-phosphate (1-16:0, 2-16:1) -> ADP + 1-phosphatidyl-1D-myo-inositol 4,5-bisphosphate (1-16:0, 2-16:1)  (cytoplasm)
   Genes: MSS4
   Note: model.S(607,1544) curated (PR #222)

28. PI 4-P 5-kinase (1-16:1, 2-16:1), nucleus
   ATP + H+ + 1-phosphatidyl-1D-myo-inositol 4-phosphate (1-16:1, 2-16:1) -> ADP + 1-phosphatidyl-1D-myo-inositol 4,5-bisphosphate (1-16:1, 2-16:1)  (cytoplasm)
   Genes: MSS4
   Note: model.S(607,1545) curated (PR #222)

29. PI 4-P 5-kinase (1-18:0, 2-16:1), nucleus
   ATP + H+ + 1-phosphatidyl-1D-myo-inositol 4-phosphate (1-18:0, 2-16:1) -> ADP + 1-phosphatidyl-1D-myo-inositol 4,5-bisphosphate (1-18:0, 2-16:1)  (cytoplasm)
   Genes: MSS4
   Note: model.S(607,1546) curated (PR #222)

30. PI 4-P 5-kinase (1-18:1, 2-16:1), nucleus
   ATP + H+ + 1-phosphatidyl-1D-myo-inositol 4-phosphate (1-18:1, 2-16:1) -> ADP + 1-phosphatidyl-1D-myo-inositol 4,5-bisphosphate (1-18:1, 2-16:1)  (cytoplasm)
   Genes: MSS4
   Note: model.S(607,1547) curated (PR #222)

31. PI 4-P 5-kinase (1-16:0, 2-18:1), nucleus
   ATP + H+ + 1-phosphatidyl-1D-myo-inositol 4-phosphate (1-16:0, 2-18:1) -> ADP + 1-phosphatidyl-1D-myo-inositol 4,5-bisphosphate (1-16:0, 2-18:1)  (cytoplasm)
   Genes: MSS4
   Note: model.S(607,1548) curated (PR #222)

32. PI 4-P 5-kinase (1-16:1, 2-18:1), nucleus
   ATP + H+ + 1-phosphatidyl-1D-myo-inositol 4-phosphate (1-16:1, 2-18:1) -> ADP + 1-phosphatidyl-1D-myo-inositol 4,5-bisphosphate (1-16:1, 2-18:1)  (cytoplasm)
   Genes: MSS4
   Note: model.S(607,1549) curated (PR #222)

33. PI 4-P 5-kinase (1-18:0, 2-18:1), nucleus
   ATP + H+ + 1-phosphatidyl-1D-myo-inositol 4-phosphate (1-18:0, 2-18:1) -> ADP + 1-phosphatidyl-1D-myo-inositol 4,5-bisphosphate (1-18:0, 2-18:1)  (cytoplasm)
   Genes: MSS4
   Note: model.S(607,1550) curated (PR #222)

34. PI 4-P 5-kinase (1-18:1, 2-18:1), nucleus
   ATP + H+ + 1-phosphatidyl-1D-myo-inositol 4-phosphate (1-18:1, 2-18:1) -> ADP + 1-phosphatidyl-1D-myo-inositol 4,5-bisphosphate (1-18:1, 2-18:1)  (cytoplasm)
   Genes: MSS4
   Note: model.S(607,1551) curated (PR #222)

35. PI 3-P 5-kinase (1-16:0, 2-16:1), vacuolar membrane
   H+ + ATP + 1-phosphatidyl-1D-myo-inositol 3-phosphate (1-16:0, 2-16:1) -> ADP + 1-phosphatidyl-1D-myo-inositol 3,5-bisphosphate (1-16:0, 2-16:1)  (cytoplasm)
   Genes: FAB1
   Note: model.S(1658,1560) curated (PR #222)

36. PI 3-P 5-kinase (1-16:1, 2-16:1), vacuolar membrane
   H+ + ATP + 1-phosphatidyl-1D-myo-inositol 3-phosphate (1-16:1, 2-16:1) -> ADP + 1-phosphatidyl-1D-myo-inositol 3,5-bisphosphate (1-16:1, 2-16:1)  (cytoplasm)
   Genes: FAB1
   Note: model.S(1658,1561) curated (PR #222)

37. PI 3-P 5-kinase (1-18:0, 2-16:1), vacuolar membrane
   H+ + ATP + 1-phosphatidyl-1D-myo-inositol 3-phosphate (1-18:0, 2-16:1) -> ADP + 1-phosphatidyl-1D-myo-inositol 3,5-bisphosphate (1-18:0, 2-16:1)  (cytoplasm)
   Genes: FAB1
   Note: model.S(1658,1562) curated (PR #222)

38. PI 3-P 5-kinase (1-18:1, 2-16:1), vacuolar membrane
   H+ + ATP + 1-phosphatidyl-1D-myo-inositol 3-phosphate (1-18:1, 2-16:1) -> ADP + 1-phosphatidyl-1D-myo-inositol 3,5-bisphosphate (1-18:1, 2-16:1)  (cytoplasm)
   Genes: FAB1
   Note: model.S(1658,1563) curated (PR #222)

39. PI 3-P 5-kinase (1-16:0, 2-18:1), vacuolar membrane
   H+ + ATP + 1-phosphatidyl-1D-myo-inositol 3-phosphate (1-16:0, 2-18:1) -> ADP + 1-phosphatidyl-1D-myo-inositol 3,5-bisphosphate (1-16:0, 2-18:1)  (cytoplasm)
   Genes: FAB1
   Note: model.S(1658,1564) curated (PR #222)

40. PI 3-P 5-kinase (1-16:1, 2-18:1), vacuolar membrane
   H+ + ATP + 1-phosphatidyl-1D-myo-inositol 3-phosphate (1-16:1, 2-18:1) -> ADP + 1-phosphatidyl-1D-myo-inositol 3,5-bisphosphate (1-16:1, 2-18:1)  (cytoplasm)
   Genes: FAB1
   Note: model.S(1658,1565) curated (PR #222)

41. PI 3-P 5-kinase (1-18:0, 2-18:1), vacuolar membrane
   H+ + ATP + 1-phosphatidyl-1D-myo-inositol 3-phosphate (1-18:0, 2-18:1) -> ADP + 1-phosphatidyl-1D-myo-inositol 3,5-bisphosphate (1-18:0, 2-18:1)  (cytoplasm)
   Genes: FAB1
   Note: model.S(1658,1566) curated (PR #222)

42. PI 3-P 5-kinase (1-18:1, 2-18:1), vacuolar membrane
   H+ + ATP + 1-phosphatidyl-1D-myo-inositol 3-phosphate (1-18:1, 2-18:1) -> ADP + 1-phosphatidyl-1D-myo-inositol 3,5-bisphosphate (1-18:1, 2-18:1)  (cytoplasm)
   Genes: FAB1
   Note: model.S(1658,1567) curated (PR #222)

43. PI 3-P phosphatase (1-16:0, 2-16:1), ER membrane
   H2O + 1-phosphatidyl-1D-myo-inositol 3-phosphate (1-16:0, 2-16:1) -> 2 H+ + phosphate + 1-phosphatidyl-1D-myo-inositol (1-16:0, 2-16:1)  (cytoplasm)
   Genes: SAC1
   Note: model.S(1281,1802) curated (PR #222)

44. PI 3-P phosphatase (1-16:1, 2-16:1), ER membrane
   H2O + 1-phosphatidyl-1D-myo-inositol 3-phosphate (1-16:1, 2-16:1) -> 2 H+ + phosphate + 1-phosphatidyl-1D-myo-inositol (1-16:1, 2-16:1)  (cytoplasm)
   Genes: SAC1
   Note: model.S(1281,1803) curated (PR #222)

45. PI 3-P phosphatase (1-18:0, 2-16:1), ER membrane
   H2O + 1-phosphatidyl-1D-myo-inositol 3-phosphate (1-18:0, 2-16:1) -> 2 H+ + phosphate + 1-phosphatidyl-1D-myo-inositol (1-18:0, 2-16:1)  (cytoplasm)
   Genes: SAC1
   Note: model.S(1281,1804) curated (PR #222)

46. PI 3-P phosphatase (1-18:1, 2-16:1), ER membrane
   H2O + 1-phosphatidyl-1D-myo-inositol 3-phosphate (1-18:1, 2-16:1) -> 2 H+ + phosphate + 1-phosphatidyl-1D-myo-inositol (1-18:1, 2-16:1)  (cytoplasm)
   Genes: SAC1
   Note: model.S(1281,1805) curated (PR #222)

47. PI 3-P phosphatase (1-16:0, 2-18:1), ER membrane
   H2O + 1-phosphatidyl-1D-myo-inositol 3-phosphate (1-16:0, 2-18:1) -> 2 H+ + phosphate + 1-phosphatidyl-1D-myo-inositol (1-16:0, 2-18:1)  (cytoplasm)
   Genes: SAC1
   Note: model.S(1281,1806) curated (PR #222)

48. PI 3-P phosphatase (1-16:1, 2-18:1), ER membrane
   H2O + 1-phosphatidyl-1D-myo-inositol 3-phosphate (1-16:1, 2-18:1) -> 2 H+ + phosphate + 1-phosphatidyl-1D-myo-inositol (1-16:1, 2-18:1)  (cytoplasm)
   Genes: SAC1
   Note: model.S(1281,1807) curated (PR #222)

49. PI 3-P phosphatase (1-18:0, 2-18:1), ER membrane
   H2O + 1-phosphatidyl-1D-myo-inositol 3-phosphate (1-18:0, 2-18:1) -> 2 H+ + phosphate + 1-phosphatidyl-1D-myo-inositol (1-18:0, 2-18:1)  (cytoplasm)
   Genes: SAC1
   Note: model.S(1281,1808) curated (PR #222)

50. PI 3-P phosphatase (1-18:1, 2-18:1), ER membrane
   H2O + 1-phosphatidyl-1D-myo-inositol 3-phosphate (1-18:1, 2-18:1) -> 2 H+ + phosphate + 1-phosphatidyl-1D-myo-inositol (1-18:1, 2-18:1)  (cytoplasm)
   Genes: SAC1
   Note: model.S(1281,1809) curated (PR #222)

51. PI 3-P phosphatase (1-16:0, 2-16:1), Golgi membrane
   H2O + 1-phosphatidyl-1D-myo-inositol 3-phosphate (1-16:0, 2-16:1) -> phosphate + 2 H+ + 1-phosphatidyl-1D-myo-inositol (1-16:0, 2-16:1)  (cytoplasm)
   Genes: SAC1
   Note: model.S(1640,1810) curated (PR #222)

52. PI 3-P phosphatase (1-16:1, 2-16:1), Golgi membrane
   H2O + 1-phosphatidyl-1D-myo-inositol 3-phosphate (1-16:1, 2-16:1) -> phosphate + 2 H+ + 1-phosphatidyl-1D-myo-inositol (1-16:1, 2-16:1)  (cytoplasm)
   Genes: SAC1
   Note: model.S(1640,1811) curated (PR #222)

53. PI 3-P phosphatase (1-18:0, 2-16:1), Golgi membrane
   H2O + 1-phosphatidyl-1D-myo-inositol 3-phosphate (1-18:0, 2-16:1) -> phosphate + 2 H+ + 1-phosphatidyl-1D-myo-inositol (1-18:0, 2-16:1)  (cytoplasm)
   Genes: SAC1
   Note: model.S(1640,1812) curated (PR #222)

54. PI 3-P phosphatase (1-18:1, 2-16:1), Golgi membrane
   H2O + 1-phosphatidyl-1D-myo-inositol 3-phosphate (1-18:1, 2-16:1) -> phosphate + 2 H+ + 1-phosphatidyl-1D-myo-inositol (1-18:1, 2-16:1)  (cytoplasm)
   Genes: SAC1
   Note: model.S(1640,1813) curated (PR #222)

55. PI 3-P phosphatase (1-16:0, 2-18:1), Golgi membrane
   H2O + 1-phosphatidyl-1D-myo-inositol 3-phosphate (1-16:0, 2-18:1) -> phosphate + 2 H+ + 1-phosphatidyl-1D-myo-inositol (1-16:0, 2-18:1)  (cytoplasm)
   Genes: SAC1
   Note: model.S(1640,1814) curated (PR #222)

56. PI 3-P phosphatase (1-16:1, 2-18:1), Golgi membrane
   H2O + 1-phosphatidyl-1D-myo-inositol 3-phosphate (1-16:1, 2-18:1) -> phosphate + 2 H+ + 1-phosphatidyl-1D-myo-inositol (1-16:1, 2-18:1)  (cytoplasm)
   Genes: SAC1
   Note: model.S(1640,1815) curated (PR #222)

57. PI 3-P phosphatase (1-18:0, 2-18:1), Golgi membrane
   H2O + 1-phosphatidyl-1D-myo-inositol 3-phosphate (1-18:0, 2-18:1) -> phosphate + 2 H+ + 1-phosphatidyl-1D-myo-inositol (1-18:0, 2-18:1)  (cytoplasm)
   Genes: SAC1
   Note: model.S(1640,1816) curated (PR #222)

58. PI 3-P phosphatase (1-18:1, 2-18:1), Golgi membrane
   H2O + 1-phosphatidyl-1D-myo-inositol 3-phosphate (1-18:1, 2-18:1) -> phosphate + 2 H+ + 1-phosphatidyl-1D-myo-inositol (1-18:1, 2-18:1)  (cytoplasm)
   Genes: SAC1
   Note: model.S(1640,1817) curated (PR #222)

59. PI 4-P phosphatase (1-16:0, 2-16:1), ER membrane
   H2O + 1-phosphatidyl-1D-myo-inositol 4-phosphate (1-16:0, 2-16:1) -> 2 H+ + phosphate + 1-phosphatidyl-1D-myo-inositol (1-16:0, 2-16:1)  (cytoplasm)
   Genes: SAC1
   Note: model.S(1281,1834) curated (PR #222)

60. PI 4-P phosphatase (1-16:1, 2-16:1), ER membrane
   H2O + 1-phosphatidyl-1D-myo-inositol 4-phosphate (1-16:1, 2-16:1) -> 2 H+ + phosphate + 1-phosphatidyl-1D-myo-inositol (1-16:1, 2-16:1)  (cytoplasm)
   Genes: SAC1
   Note: model.S(1281,1835) curated (PR #222)

61. PI 4-P phosphatase (1-18:0, 2-16:1), ER membrane
   H2O + 1-phosphatidyl-1D-myo-inositol 4-phosphate (1-18:0, 2-16:1) -> 2 H+ + phosphate + 1-phosphatidyl-1D-myo-inositol (1-18:0, 2-16:1)  (cytoplasm)
   Genes: SAC1
   Note: model.S(1281,1836) curated (PR #222)

62. PI 4-P phosphatase (1-18:1, 2-16:1), ER membrane
   H2O + 1-phosphatidyl-1D-myo-inositol 4-phosphate (1-18:1, 2-16:1) -> 2 H+ + phosphate + 1-phosphatidyl-1D-myo-inositol (1-18:1, 2-16:1)  (cytoplasm)
   Genes: SAC1
   Note: model.S(1281,1837) curated (PR #222)

63. PI 4-P phosphatase (1-16:0, 2-18:1), ER membrane
   H2O + 1-phosphatidyl-1D-myo-inositol 4-phosphate (1-16:0, 2-18:1) -> 2 H+ + phosphate + 1-phosphatidyl-1D-myo-inositol (1-16:0, 2-18:1)  (cytoplasm)
   Genes: SAC1
   Note: model.S(1281,1838) curated (PR #222)

64. PI 4-P phosphatase (1-16:1, 2-18:1), ER membrane
   H2O + 1-phosphatidyl-1D-myo-inositol 4-phosphate (1-16:1, 2-18:1) -> 2 H+ + phosphate + 1-phosphatidyl-1D-myo-inositol (1-16:1, 2-18:1)  (cytoplasm)
   Genes: SAC1
   Note: model.S(1281,1839) curated (PR #222)

65. PI 4-P phosphatase (1-18:0, 2-18:1), ER membrane
   H2O + 1-phosphatidyl-1D-myo-inositol 4-phosphate (1-18:0, 2-18:1) -> 2 H+ + phosphate + 1-phosphatidyl-1D-myo-inositol (1-18:0, 2-18:1)  (cytoplasm)
   Genes: SAC1
   Note: model.S(1281,1840) curated (PR #222)

66. PI 4-P phosphatase (1-18:1, 2-18:1), ER membrane
   H2O + 1-phosphatidyl-1D-myo-inositol 4-phosphate (1-18:1, 2-18:1) -> 2 H+ + phosphate + 1-phosphatidyl-1D-myo-inositol (1-18:1, 2-18:1)  (cytoplasm)
   Genes: SAC1
   Note: model.S(1281,1841) curated (PR #222)

67. PI 4-P phosphatase (1-16:0, 2-16:1), Golgi membrane
   H2O + 1-phosphatidyl-1D-myo-inositol 4-phosphate (1-16:0, 2-16:1) -> phosphate + 2 H+ + 1-phosphatidyl-1D-myo-inositol (1-16:0, 2-16:1)  (cytoplasm)
   Genes: SAC1
   Note: model.S(1640,1842) curated (PR #222)

68. PI 4-P phosphatase (1-16:1, 2-16:1), Golgi membrane
   H2O + 1-phosphatidyl-1D-myo-inositol 4-phosphate (1-16:1, 2-16:1) -> phosphate + 2 H+ + 1-phosphatidyl-1D-myo-inositol (1-16:1, 2-16:1)  (cytoplasm)
   Genes: SAC1
   Note: model.S(1640,1843) curated (PR #222)

69. PI 4-P phosphatase (1-18:0, 2-16:1), Golgi membrane
   H2O + 1-phosphatidyl-1D-myo-inositol 4-phosphate (1-18:0, 2-16:1) -> phosphate + 2 H+ + 1-phosphatidyl-1D-myo-inositol (1-18:0, 2-16:1)  (cytoplasm)
   Genes: SAC1
   Note: model.S(1640,1844) curated (PR #222)

70. PI 4-P phosphatase (1-18:1, 2-16:1), Golgi membrane
   H2O + 1-phosphatidyl-1D-myo-inositol 4-phosphate (1-18:1, 2-16:1) -> phosphate + 2 H+ + 1-phosphatidyl-1D-myo-inositol (1-18:1, 2-16:1)  (cytoplasm)
   Genes: SAC1
   Note: model.S(1640,1845) curated (PR #222)

71. PI 4-P phosphatase (1-16:0, 2-18:1), Golgi membrane
   H2O + 1-phosphatidyl-1D-myo-inositol 4-phosphate (1-16:0, 2-18:1) -> phosphate + 2 H+ + 1-phosphatidyl-1D-myo-inositol (1-16:0, 2-18:1)  (cytoplasm)
   Genes: SAC1
   Note: model.S(1640,1846) curated (PR #222)

72. PI 4-P phosphatase (1-16:1, 2-18:1), Golgi membrane
   H2O + 1-phosphatidyl-1D-myo-inositol 4-phosphate (1-16:1, 2-18:1) -> phosphate + 2 H+ + 1-phosphatidyl-1D-myo-inositol (1-16:1, 2-18:1)  (cytoplasm)
   Genes: SAC1
   Note: model.S(1640,1847) curated (PR #222)

73. PI 4-P phosphatase (1-18:0, 2-18:1), Golgi membrane
   H2O + 1-phosphatidyl-1D-myo-inositol 4-phosphate (1-18:0, 2-18:1) -> phosphate + 2 H+ + 1-phosphatidyl-1D-myo-inositol (1-18:0, 2-18:1)  (cytoplasm)
   Genes: SAC1
   Note: model.S(1640,1848) curated (PR #222)

74. PI 4-P phosphatase (1-18:1, 2-18:1), Golgi membrane
   H2O + 1-phosphatidyl-1D-myo-inositol 4-phosphate (1-18:1, 2-18:1) -> phosphate + 2 H+ + 1-phosphatidyl-1D-myo-inositol (1-18:1, 2-18:1)  (cytoplasm)
   Genes: SAC1
   Note: model.S(1640,1849) curated (PR #222)

75. PI 3,5-P2 phosphatase (1-16:0, 2-16:1), cell envelope
   H2O + 1-phosphatidyl-1D-myo-inositol 3,5-bisphosphate (1-16:0, 2-16:1) -> 2 H+ + 1-phosphatidyl-1D-myo-inositol 3-phosphate (1-16:0, 2-16:1) + phosphate  (cytoplasm)
   Genes: INP52 or INP53
   Note: model.S(600,1850) curated (PR #222)

76. PI 3-P phosphatase (1-16:0, 2-16:1), cell envelope
   H2O + 1-phosphatidyl-1D-myo-inositol 3-phosphate (1-16:0, 2-16:1) -> 2 H+ + 1-phosphatidyl-1D-myo-inositol (1-16:0, 2-16:1) + phosphate  (cytoplasm)
   Genes: INP52 or INP53
   Note: model.S(600,1786) curated (PR #222)

77. phosphatidylinositol 4-kinase (1-16:0, 2-16:1), cell envelope
   H+ + ATP + 1-phosphatidyl-1D-myo-inositol (1-16:0, 2-16:1) -> ADP + 1-phosphatidyl-1D-myo-inositol 4-phosphate (1-16:0, 2-16:1)  (cytoplasm)
   Genes: LSB6 or STT4
   Note: model.S(600,1504) curated (PR #222)

78. PI 4-P 5-kinase (1-16:0, 2-16:1), cell envelope
   H+ + ATP + 1-phosphatidyl-1D-myo-inositol 4-phosphate (1-16:0, 2-16:1) -> ADP + 1-phosphatidyl-1D-myo-inositol 4,5-bisphosphate (1-16:0, 2-16:1)  (cytoplasm)
   Genes: MSS4
   Note: model.S(600,1552) curated (PR #222)

79. PI 4,5-P2 phosphatase (1-16:0, 2-16:1), cell envelope
   1-phosphatidyl-1D-myo-inositol 4,5-bisphosphate (1-16:0, 2-16:1) + H2O -> 2 H+ + 1-phosphatidyl-1D-myo-inositol 4-phosphate (1-16:0, 2-16:1) + phosphate  (cytoplasm)
   Genes: INP51 or INP52 or INP53
   Note: model.S(600,1866) curated (PR #222)

80. PI 4-P phosphatase (1-16:0, 2-16:1), cell envelope
   1-phosphatidyl-1D-myo-inositol 4-phosphate (1-16:0, 2-16:1) + H2O -> 2 H+ + 1-phosphatidyl-1D-myo-inositol (1-16:0, 2-16:1) + phosphate  (cytoplasm)
   Genes: INP52 or INP53
   Note: model.S(600,1818) curated (PR #222)

81. PI 3,5-P2 phosphatase (1-16:1, 2-16:1), cell envelope
   H2O + 1-phosphatidyl-1D-myo-inositol 3,5-bisphosphate (1-16:1, 2-16:1) -> 2 H+ + phosphate + 1-phosphatidyl-1D-myo-inositol 3-phosphate (1-16:1, 2-16:1)  (cytoplasm)
   Genes: INP52 or INP53
   Note: model.S(600,1851) curated (PR #222)

Subsystem: Inositol phosphate metabolism